AGORA2 Helicobacter pylori NQ4191: genome-scale metabolic model of Helicobacter pylori NQ4191 (version 2.01)
AGORA2 reconstructs the metabolism of human-associated microbes: drafts from KBase/ModelSEED refined with the DEMETER pipeline (Heinken et al. 2023, PMID 36658342).

The model has 1281 reactions, 1324 metabolites and 625 genes. Metabolites by compartment: cytoplasm 1100, extracellular 112, periplasm 112.
Reactions are grouped by the subsystem they have in other AGORA2 strains.

Subsystems (reactions, genes):
- Transport, periplasmatic: 216, 0
- Glycerophospholipid metabolism: 142, 31
- Exchange/demand reaction: 126, 104
- Fatty acid synthesis: 99, 6
- Nucleotide interconversion: 53, 28
- Cell wall biosynthesis: 35, 26
- Lipopolysaccharide biosynthesis: 31, 20
- Folate metabolism: 25, 21
- Arginine and proline metabolism: 24, 31
- Glycolysis/gluconeogenesis: 21, 20
- Pentose phosphate pathway: 20, 18
- Ubiquinone and other terpenoid-quinone biosynthesis: 19, 8
- Peptide metabolism: 18, 2
- Xenobiotics metabolism: 18, 9
- Citric acid cycle: 15, 16
- Glycine, serine, alanine, and threonine metabolism: 15, 16
- NAD metabolism: 15, 10
- Terpenoid backbone biosynthesis: 14, 10
- Valine, leucine, and isoleucine metabolism: 13, 7
- Methionine and cysteine metabolism: 13, 12
- Lysine metabolism: 12, 17
- Vitamin B6 metabolism: 12, 13
- Purine catabolism: 12, 10
- Tryptophan metabolism: 12, 23
- Miscellaneous: 12, 19
- Flavonoid, isoflavonoid, and polyphenol metabolism: 12, 8
- CoA synthesis: 11, 10
- Purine synthesis: 11, 6
- Vitamin B2 metabolism: 11, 12
- Phenylalanine metabolism: 11, 13
- Vitamin B12 metabolism: 10, 1
- Aminosugar metabolism: 10, 12
- Alanine and aspartate metabolism: 10, 10
- Pyrimidine synthesis: 9, 12
- Fructose and mannose metabolism: 9, 12
- Glutathione metabolism: 8, 5
- Fatty acid oxidation: 8, 5
- Biotin metabolism: 8, 8
- Heme synthesis: 8, 8
- Pyrimidine catabolism: 7, 6
- Glutamate metabolism: 7, 9
- Thiamine metabolism: 7, 15
- Tyrosine metabolism: 6, 6
- Pyruvate metabolism: 6, 12
- Propanoate metabolism: 6, 8
- Respiration: 6, 6
- Sulfur metabolism: 5, 9
- Pentose and glucuronate interconversions: 5, 6
- Urea cycle: 5, 8
- Nucleotide sugar metabolism: 4, 2
- Phenylpropanoid biosynthesis: 4, 2
- Drug metabolism: 4, 2
- Galactose metabolism: 4, 8
- Cholesterol metabolism: 4, 3
- O-glycan degradation: 4, 1
- Unassigned: 4, 3
- Beta-alanine metabolism: 3, 4
- N-glycan degradation: 3, 3
- Bile acid metabolism: 3, 1
- Tetrahydrobiopterin metabolism: 3, 2
- Inositol phosphate metabolism: 3, 4
- ROS detoxification: 3, 7
- Ascorbate and aldarate metabolism: 2, 3
- Zeatin biosynthesis: 2, 2
- Aminobenzoate degradation: 2, 2
- Nucleotide salvage pathway: 2, 3
- Atrazine degradation: 2, 2
- Oxidative phosphorylation: 2, 3
- Squalene and cholesterol synthesis: 2, 3
- Methane metabolism: 2, 1
- tRNA Charging: 2, 3
- Glyoxylate and dicarboxylate metabolism: 2, 1
- Selenoamino acid metabolism: 2, 2
- Histidine metabolism: 2, 3
- Taurine and hypotaurine metabolism: 2, 4
- Limonene and pinene degradation: 2, 2
- Vitamin A metabolism: 2, 2
- Benzoate degradation: 1, 1
- Butanoate metabolism: 1, 2
- Carbon fixation pathways in prokaryotes: 1, 2
- Plant polysaccharide degradation: 1, 1
- Steroid metabolism: 1, 1
- Transport, extracellular: 1, 0
- C5-branched dibasic acid metabolism: 1, 1
- Geraniol degradation: 1, 2
- Sphingolipid metabolism: 1, 2
- Histone phosphorylation: 1, 2
- Naphthalene degradation: 1, 1
- Cyanoamino acid metabolism: 1, 2
- Isoquinoline alkaloid biosynthesis: 1, 1
- Others: 1, 2
- CoA catabolism: 1, 2
- Bile acid synthesis: 1, 1
- Reactions with no subsystem: 1, 0